blankName (saracardoso/Metabolic_Models): Serotonin and melatonin biosynthesis
Organism: Homo sapiens
13 reactions and 29 genes.

1. MAR04537, EC 1.14.16.4
   O2 + tetrahydrobiopterin + tryptophan => 4alpha-hydroxytetrahydrobiopterin + 5-hydroxy-L-tryptophan  (cytosol)
   Genes: TPH1 or TPH2 Closed in the default model.

2. MAR04545, EC 4.1.1.28
   5-hydroxy-L-tryptophan + H+ => CO2 + serotonin  (cytosol)
   Genes: DDC
   Evidence: PMID 11513473

3. MAR04546, EC 2.3.1.87
   acetyl-CoA + serotonin => CoA + H+ + N-acetyl-serotonin  (cytosol)
   Genes: AANAT

4. MAR04547, EC 2.1.1.4
   N-acetyl-serotonin + SAM => H+ + melatonin + SAH  (cytosol)
   Genes: ASMT

5. MAR04550, EC 1.13.11.52
   melatonin + O2 => formyl-N-acetyl-5-methoxykynurenamine  (cytosol)
   Genes: IDO1 or IDO2
   Evidence: PMID 12044950, 12044950 Closed in the default model.

6. MAR04552
   hydroxide + melatonin => melatonin radical  (cytosol)
   Evidence: PMID 12044950 Closed in the default model.

7. MAR04558, EC 1.4.3.4
   H2O + O2 + serotonin => 5-hydroxyindoleacetaldehyde + H+ + H2O2 + NH3  (cytosol)
   Genes: MAOB or MAOA

8. MAR04559, EC 1.2.1.3
   5-hydroxyindoleacetaldehyde + H2O + NAD+ => 5-hydroxyindoleacetate + 2 H+ + NADH  (cytosol)
   Genes: ALDH3A2 or ALDH2 or ALDH1B1 or ALDH9A1 or ALDH7A1
   Evidence: PMID 8155713, 8605195 Closed in the default model.

9. MAR04560, EC 1.2.3.1
   5-hydroxyindoleacetaldehyde + H2O + O2 => 5-hydroxyindoleacetate + H+ + H2O2  (cytosol)
   Genes: AOX1
   Evidence: PMID 11569919, 16143537

10. MAR04561, EC 1.1.1.1
   5-hydroxyindoleacetaldehyde + H+ + NADPH <=> 5-hydroxytryptophol + NADP+  (cytosol)
   Genes: ADHFE1 or ADH6 or ADH1A or ADH7 or ADH1B or ADH5 or ADH4 or ADH1C
   Evidence: PMID 10336614, 10336614, 10336614

11. MAR04563, EC 2.1.1.6
   5-hydroxytryptophol + SAM => 5-methoxytryptophol + H+ + SAH  (cytosol)
   Genes: COMT or LRRC51 or TOMT
   Evidence: PMID 7743212, 11821057

12. MAR04548, EC 1.14.14.1
   6-hydroxymelatonin + H+ => hydroxide + melatonin  (cytosol)
   Genes: CYP1B1 or CYP1A1 or CYP1A2
   Evidence: PMID 12044950 Closed in the default model.

13. MAR04553
   cyclic-3-hydroxymelatonin + H2O => hydroxide + melatonin radical  (cytosol)
   Evidence: PMID 12044950 Closed in the default model.